One subsystem of Ricinus_communis_SEED_model (dengxiao01/model_contorl), a genome-scale metabolic model of Ricinus communis: 3 reactions and 7 genes.
The model file names no subsystems; reactions are grouped by the subsystem or pathway that their identifiers have in BiGG, VMH, KEGG or MetaCyc, so a group may be only a fragment of its pathway.

- ATP + CoA + octanoate => PPi + AMP + H+ + Octanoyl-CoA in the stroma_0. octanoyl CoA ligase d0 (EC 6.2.1.3), encoded by 29851.m002473 or 29844.m003365 or 30076.m004616 or 30190.m010831 or 29908.m006186 or 30128.m008777 or 29732.m000322.
- ATP + CoA + octanoate => PPi + AMP + H+ + Octanoyl-CoA in the endoplasmic_Reticulum_0. octanoyl CoA ligase r0 (EC 6.2.1.3), encoded by 29851.m002473 or 29844.m003365 or 30076.m004616 or 30190.m010831 or 29908.m006186 or 30128.m008777 or 29732.m000322.
- ATP + CoA + octanoate => PPi + AMP + H+ + Octanoyl-CoA in the peroxisome_0. octanoyl CoA ligase x0 (EC 6.2.1.3), encoded by 29851.m002473 or 29844.m003365 or 30076.m004616 or 30190.m010831 or 29908.m006186 or 30128.m008777 or 29732.m000322.

Subsystem: octane oxidation